Path2Models BMID000000141966: Butanoate metabolism
Organism: Methanotorris igneus (strain DSM 5666 / JCM 11834 / Kol 5)
8 reactions and 20 genes.
The model assigns no subsystems; reactions are grouped by the KEGG pathway of their KEGG reaction, so a group may be only a fragment of its pathway. Arrows are two-way because the pipeline did not curate directions.

- H(+) + CoA + (3S)-3-hydroxy-3-methylglutaryl-CoA(5-) ⇌ acetoacetyl-CoA(4-) + H2O + acetyl-CoA(4-) in the intracellular. acetyl-CoA:acetoacetyl-CoA C-acetyltransferase (thioester-hydrolysing, carboxymethyl-forming) (EC 2.3.3.10, 4.1.3.5), encoded by METIG_RS07315 [Metig_1446]. KEGG R01978.
- CoA + acetoacetyl-CoA(4-) ⇌ 2 acetyl-CoA(4-) in the intracellular. Acetyl-CoA:acetyl-CoA C-acetyltransferase (EC 2.3.1.16, 2.3.1.9), encoded by METIG_RS07300 [Metig_1443]. KEGG R00238.
- H(+) + CO(2) + reduced ferredoxin + acetyl-CoA(4-) ⇌ CoA + oxidized ferredoxin + pyruvate in the intracellular. pyruvate:ferredoxin 2-oxidoreductase (CoA-acetylating) (EC 1.2.7.-, 1.2.7.1), encoded by METIG_RS06810 [Metig_1353] or porD [Metig_1354] or porA [Metig_1355] or porB [Metig_1356] or MetaCyc_GIW6_1384_MONOMER or MetaCyc_GIW6_1383_MONOMER or MetaCyc_GIW6_1385_MONOMER or MetaCyc_GIW6_1386_MONOMER. KEGG R01196.
- H(+) + 2 pyruvate ⇌ CO(2) + 2-acetyllactate in the intracellular. pyruvate:pyruvate acetaldehydetransferase (decarboxylating) (EC 2.2.1.6, 4.1.3.18), encoded by METIG_RS00805 [Metig_0163] or ilvN [Metig_0704] or METIG_RS03470 [Metig_0705] or MetaCyc_GIW6_163_MONOMER or MetaCyc_GIW6_710_MONOMER or MetaCyc_GIW6_711_MONOMER. KEGG R00006, R00226.
- (R)-malate(2-) + NAD(+) ⇌ NADH(2-) + CO(2) + pyruvate in the intracellular. (R)-Malate:NAD+ oxidoreductase (decarboxylating) (EC 1.1.1.83), encoded by MetaCyc_GIW6_206_MONOMER. KEGG R00215.
- CoA + pyruvate ⇌ acetyl-CoA(4-) + formate in the intracellular. Acetyl-CoA:formate C-acetyltransferase (EC 1.97.1.4, 2.3.1.54), encoded by METIG_RS06810 [Metig_1353] or porD [Metig_1354] or porA [Metig_1355] or porB [Metig_1356]. KEGG R00212.
- succinate(2-) + Ubiquinone ⇌ Ubiquinol + fumarate(2-) in the intracellular. Succinate:ubiquinone oxidoreductase (EC 1.3.5.1), encoded by tfrA [Metig_0017] or tfrB [Metig_0562]. KEGG R02164.
- 4 H(+) + H2O + trans-glutaconyl-CoA ⇌ 3 H(+) + 2-Hydroxyglutaryl-CoA in the intracellular. R03937 (EC 4.2.1.-), encoded by MetaCyc_GIW6_1236_MONOMER. KEGG R03937.

Genes: METIG_RS06810, porD, porA, porB, MetaCyc_GIW6_1384_MONOMER, MetaCyc_GIW6_1383_MONOMER, MetaCyc_GIW6_1385_MONOMER, MetaCyc_GIW6_1386_MONOMER, METIG_RS07300, METIG_RS07315, METIG_RS00805, ilvN, METIG_RS03470, MetaCyc_GIW6_163_MONOMER, MetaCyc_GIW6_710_MONOMER, MetaCyc_GIW6_711_MONOMER, tfrA, tfrB, MetaCyc_GIW6_1236_MONOMER, MetaCyc_GIW6_206_MONOMER